SRR9275181.asm1 (Gibbons-Lab/2021_microbiome_course_data): Methionine Metabolism
Organism: an organism or community that the file does not name
25 reactions and 24 genes.
The model file names no subsystems; reactions are grouped by the subsystem or pathway that their identifiers have in BiGG, VMH, KEGG or MetaCyc, so a group may be only a fragment of its pathway.

1. Acireductone dioxygenase, EC 1.13.11.54
   1,2-Dihydroxy-5-(methylthio)pent-1-en-3-one + O2 → 4-Methylthio-2-oxobutanoate + Formate + H+  (cytosol)

2. Methionine transaminase, EC 2.6.1.5, 2.6.1.57
   4-Methylthio-2-oxobutanoate + L-Glutamate ⇌ 2-Oxoglutarate + H+ + L-Methionine  (cytosol)
   Genes: k141_128_168

3. Methionine adenosyltransferase, EC 2.5.1.6
   ATP + H2O + L-Methionine → S-Adenosyl-L-methionine + Phosphate + Diphosphate  (cytosol)
   Genes: k141_443_11 or (k141_443_11 and k141_751_32)

4. Cytosine 5 methyltransferase, EC 2.1.1.37
   S-Adenosyl-L-methionine + Cytosine ⇌ 5-Methylcytosine + S-Adenosyl-L-homocysteine + H+  (cytosol)
   Genes: k141_1216_55 or k141_1401_384 or k141_1401_385

5. S-adenosylhomocysteine nucleosidase, EC 3.2.2.9
   S-Adenosyl-L-homocysteine + H2O → Adenine + S-Ribosyl-L-homocysteine  (cytosol)
   Genes: k141_1355_176 or k141_376_54

6. S-ribosylhomocysteine cleavage enzyme, EC 4.4.1.21
   S-Ribosyl-L-homocysteine → 4,5-dihydroxy-2,3-pentanedione + L-Homocysteine  (cytosol)
   Genes: k141_376_53

7. Cystathionine beta synthase, EC 4.2.1.22
   L-Homocysteine + L-Serine → L-Cystathionine + H2O  (cytosol)
   Genes: k141_1163_81 or k141_953_2

8. Cystathionine g lyase, EC 4.4.1.1
   L-Cystathionine + H2O → 2-Oxobutanoate + L-Cysteine + Ammonium  (cytosol)
   Genes: k141_1401_168 or k141_377_221

9. Metb1 (rev), EC 2.5.1.48
   O Acetyl L homoserine + L-Cysteine ⇌ Acetate + L-Cystathionine + H+  (cytosol)
   Genes: k141_377_221

10. HCYSS2
   Acetate + H+ + L-Homocysteine + Sulfite + Oxidized thioredoxin → O Acetyl L homoserine + Reduced thioredoxin + Thiosulfate  (cytosol)
   Genes: k141_377_221

11. O acetylhomoserine  thiol  lyase, EC 2.5.1.49
   O Acetyl L homoserine + Methanethiol → Acetate + H+ + L-Methionine  (cytosol)
   Genes: k141_377_221 or (k141_1163_81 and k141_1401_168)

12. Methionine g lyase, EC 4.4.1.11
   H2O + L-Methionine → 2-Oxobutanoate + Methanethiol + Ammonium  (cytosol)
   Genes: k141_1401_168 or k141_377_221

13. MS_1
   L-Homocysteine + 5 Methyltetrahydropteroyltri L glutamate C25H36N8O12 ⇌ Tetrahydropteroyltri L glutamate C24H34N8O12 + L-Methionine  (cytosol)
   Genes: k141_751_39

14. O acetylhomoserine  thiol  lyase, EC 2.5.1.49
   O Acetyl L homoserine + Hydrogen sulfide → Acetate + H+ + L-Homocysteine  (cytosol)
   Genes: k141_1401_168 or k141_377_221

15. Homocysteine S-methyltransferase, EC 2.1.1.10
   S-Adenosyl-L-methionine + L-Homocysteine → S-Adenosyl-L-homocysteine + H+ + L-Methionine  (cytosol)
   Genes: k141_1355_183 or k141_1401_290

16. Methionine synthase, EC 2.1.1.13
   5-Methyltetrahydrofolate + L-Homocysteine → H+ + L-Methionine + 5,6,7,8-Tetrahydrofolate  (cytosol)
   Genes: k141_1401_290 or k141_377_133

17. O succinylhomoserine lyase  H2S, EC 2.5.1.-, 2.5.1.48
   Hydrogen sulfide + O-Succinyl-L-homoserine ⇌ L-Homocysteine + Succinate + H+  (cytosol)
   Genes: k141_377_221

18. O-succinylhomoserine lyase (H2S), EC 2.5.1.-, 2.5.1.48
   Hydrogen sulfide + O-Succinyl-L-homoserine ⇌ H+ + L-Homocysteine + Succinate  (cytosol)
   Genes: k141_377_221

19. L-methionine-S-oxide reductase, EC 1.8.4.13, 1.8.4.14
   L-Methionine Sulfoxide + Reduced thioredoxin → H2O + L-Methionine + Oxidized thioredoxin  (cytosol)
   Genes: k141_1401_52 or k141_1444_243 or (k141_1401_52 and k141_1444_243) or (k141_1401_52 and k141_377_143) or (k141_1444_22 and k141_1444_243) or (k141_1444_22 and k141_377_143)

20. L-methionine-R-sulfoxide reductase, EC 1.8.4.14
   L-methionine-R-sulfoxide + Reduced thioredoxin → H2O + L-Methionine + Oxidized thioredoxin  (cytosol)
   Genes: k141_1401_52 or k141_1444_243 or (k141_1401_52 and k141_1444_243) or (k141_1401_52 and k141_377_143) or (k141_1444_22 and k141_1444_243) or (k141_1444_22 and k141_377_143)

21. Cystathionine b-lyase, EC 4.4.1.8
   L-Cystathionine + H2O → L-Homocysteine + Ammonium + Pyruvate  (cytosol)
   Genes: k141_1243_194 or k141_1444_101 or k141_377_221

22. O-succinylhomoserine lyase (L-cysteine), EC 2.5.1.48
   L-Cysteine + O-Succinyl-L-homoserine → L-Cystathionine + H+ + Succinate  (cytosol)
   Genes: k141_1401_168 or k141_377_221

23. Homoserine O trans acetylase, EC 2.3.1.31
   Acetyl-CoA + L-Homoserine → O Acetyl L homoserine + CoA  (cytosol)
   Genes: k141_1444_340 or k141_377_221

24. Homoserine O-succinyltransferase, EC 2.3.1.46
   L-Homoserine + Succinyl-CoA → CoA + O-Succinyl-L-homoserine  (cytosol)
   Genes: k141_1444_340

25. O succinylhomoserine lyase  elimination   reversible, EC 2.5.1.48, 4.2.99.9
   H2O + O-Succinyl-L-homoserine → 2-Oxobutanoate + H+ + Ammonium + Succinate  (cytosol)
   Genes: k141_377_221